One subsystem of Gut microbiome atlas model msp_0093, a genome-scale metabolic model of [Clostridium] sp. CAG:62 (metagenomic species pangenome msp_0093): 4 reactions.
The model file names no subsystems; reactions are grouped by the subsystem or pathway that their identifiers have in BiGG, VMH, KEGG or MetaCyc, so a group may be only a fragment of its pathway.

- H2O + Selenomethionine <=> NH3 + 2-Oxobutyrate + Methaneselenol in the cytosol. Selenomethionine methanethiol-lyase (deaminating) (EC 4.4.1.11), no gene assigned.
- ATP + Selenate <=> PPi + Adenylylselenate in the cytosol. ATP:sulfate adenylyltransferase (EC 2.7.7.4), no gene assigned.
- H2O + Selenocystathionine => NH3 + Pyruvate + Selenohomocysteine in the cytosol. Selenocystathionine L-homocysteine-lyase (deaminating) (EC 4.4.1.8), no gene assigned.
- 3 NADPH + 3 H+ + Selenite => 3 H2O + 3 NADP + Selenide in the cytosol. Hydrogen selenide:NADP+ oxidoreductase (EC 1.8.1.-), no gene assigned.

Subsystem: Selenocompound metabolism